Lactobacillus paracasei strain DPC4206 (Tjmoutinho/Lactobacillus): Glyoxylate and dicarboxylate metabolism
Organism: Lacticaseibacillus paracasei
7 reactions and 11 genes.
The model file names no subsystems; reactions are grouped by the subsystem or pathway that their identifiers have in BiGG, VMH, KEGG or MetaCyc, so a group may be only a fragment of its pathway.

reaction | equation | compartment | EC | gene rule | PMID
glycine synthase | NAD + Glycine + Tetrahydrofolate <=> NADH + CO2 + NH3 + 5-10-Methylenetetrahydrofolate | cytosol | 1.4.4.2, 1.8.1.4, 2.1.2.10 | 1597__SBML_DOTqSBML_DOT__peg_._2168 | -
4-hydroxy-2-oxoglutarate glyoxylate-lyase (pyruvate-forming) | 4-Hydroxy-2-oxoglutarate <=> Pyruvate + Glyoxalate | cytosol | 4.1.3.16, 4.1.3.42 | ((1597__SBML_DOTqSBML_DOT__peg_._18 or 1597__SBML_DOTqSBML_DOT__peg_._2964 or 1597__SBML_DOTqSBML_DOT__peg_._2965 or 1597__SBML_DOTqSBML_DOT__peg_._2967 or 1597__SBML_DOTqSBML_DOT__peg_._3003) and (1597__SBML_DOTqSBML_DOT__peg_._18 or 1597__SBML_DOTqSBML_DOT__peg_._3003)) or (1597__SBML_DOTqSBML_DOT__peg_._18 or 1597__SBML_DOTqSBML_DOT__peg_._3003) | -
Glycolate:NADP+ oxidoreductase | NADP + Glycolate <=> NADPH + Glyoxalate + H+ | cytosol | 1.1.1.26, 1.1.1.79 | 1597__SBML_DOTqSBML_DOT__peg_._205 and 1597__SBML_DOTqSBML_DOT__peg_._205 | -
Glycolate:NAD+ oxidoreductase | NAD + Glycolate <=> NADH + Glyoxalate + H+ | cytosol | 1.1.1.26, 1.1.1.29, 1.1.99.14 | (1597__SBML_DOTqSBML_DOT__peg_._205 and 1597__SBML_DOTqSBML_DOT__peg_._205) or 1597__SBML_DOTqSBML_DOT__peg_._205 | -
2-Phosphoglycolate phosphohydrolase | H2O + 2-Phosphoglycolate => Phosphate + Glycolate | cytosol | 3.1.3.18 | 1597__SBML_DOTqSBML_DOT__peg_._937 | -
hydroxypyruvate carboxy-lyase (glycolaldehyde-forming) | H+ + Hydroxypyruvate <=> CO2 + Glycolaldehyde | cytosol | 4.1.1.40 | 1597__SBML_DOTqSBML_DOT__peg_._1458 or 1597__SBML_DOTqSBML_DOT__peg_._1459 | -
glycolaldehyde:NAD+ oxidoreductase | H2O + NAD + Glycolaldehyde => NADH + 2 H+ + Glycolate | cytosol | 1.2.1.21 | 1597__SBML_DOTqSBML_DOT__peg_._2674 | -